Transport, Peroxisomal in Komagataella phaffii GS115
Subsystem of P. pastoris model iMT1026 v3 (ymorningrock/ferulic-acid-tolerance), a genome-scale metabolic model of Komagataella phaffii GS115. It holds 65 reactions and 4 genes.

1. 3-(4-hydroxyphenyl)pyruvate peroxisomal transport via proton symport (34HPPt2p)
   H+ [cytosol] + 3-(4-Hydroxyphenyl)pyruvate [cytosol] ⇌ H+ [peroxisome] + 3-(4-Hydroxyphenyl)pyruvate [peroxisome]

2. 4-hydroxy-2-oxoglutarate peroxisomal transport via diffusion (4H2OGLTtp)
   4-Hydroxy-2-oxoglutarate [cytosol] ⇌ 4-Hydroxy-2-oxoglutarate [peroxisome]

3. acetylcarnitine transport out of peroxisome (ACRNtp)
   O-Acetylcarnitine [peroxisome] → O-Acetylcarnitine [cytosol]

4. acetate transport, peroxisomal (ACtp)
   Acetate [cytosol] ⇌ Acetate [peroxisome]

5. AKG transporter, peroxisome (AKGtp)
   2-Oxoglutarate [cytosol] ⇌ 2-Oxoglutarate [peroxisome]

6. alpha-ketoglutarate/malate transporter into peroxisomes (AKGMALtp)
   2-Oxoglutarate [cytosol] + L-Malate [peroxisome] ⇌ L-Malate [cytosol] + 2-Oxoglutarate [peroxisome]

7. citrate/malate antiport into peroxisome (CITtap)
   L-Malate [cytosol] + Citrate [peroxisome] ⇌ L-Malate [peroxisome] + Citrate [cytosol]

8. citrate/isocitrate antiport into peroxisome (CITtcp)
   Isocitrate [peroxisome] + Citrate [cytosol] ⇌ Isocitrate [cytosol] + Citrate [peroxisome]

9. Citrate transport into peroxisomes via diffusion (CITtp)
   Citrate [cytosol] ⇌ Citrate [peroxisome]

10. malate/oxaloacetate shuttle (MALOAAtp)
   Oxaloacetate [cytosol] + L-Malate [peroxisome] ⇌ L-Malate [cytosol] + Oxaloacetate [peroxisome]

11. CO2 peroxisomal transport (CO2tp)
   CO2 [cytosol] ⇌ CO2 [peroxisome]

12. carnitine transport into peroxsiome (CRNtp)
   Carnitine [cytosol] → Carnitine [peroxisome]

13. acetylcarnitine/carnitine mitochondrial shuttle (CRNCAR8tp)
   Carnitine [cytosol] + O-Octanoylcarnitine [peroxisome] ⇌ Carnitine [peroxisome] + O-Octanoylcarnitine [cytosol]

14. cystathione peroxisomal transport (CYSTtp)
   L-Cystathionine [cytosol] ⇌ L-Cystathionine [peroxisome]

15. L-erythro-4-hydroxyglutamate peroxisomal transport via diffusion (E4HGLUtp)
   L-erythro-4-Hydroxyglutamate [cytosol] ⇌ L-erythro-4-Hydroxyglutamate [peroxisome]

16. fatty acid peroxisomal transport (FA100tp)
   Decanoate [cytosol] → Decanoate [peroxisome]

17. fatty acid peroxisomal transport (FA120tp)
   Dodecanoate [cytosol] → Dodecanoate [peroxisome]

18. fatty acid peroxisomal transport (FA80tp)
   octanoate [cytosol] → octanoate [peroxisome]

19. glyoxylate transport, peroxisomal (GLXtp)
   Glyoxylate [cytosol] ⇌ Glyoxylate [peroxisome]

20. Homocysteine peroxisomal transport via proton symport (HCYSt2p)
   H+ [cytosol] + L-Homocysteine [cytosol] ⇌ H+ [peroxisome] + L-Homocysteine [peroxisome]

21. NMN peroxisomal transport via proton symport (NMNt2p)
   H+ [cytosol] + Nicotinamide D-ribonucleotide [cytosol] ⇌ H+ [peroxisome] + Nicotinamide D-ribonucleotide [peroxisome]

22. phosphate peroxisomal transport via proton symport (PIt2p)
   H+ [cytosol] + Phosphate [cytosol] ⇌ H+ [peroxisome] + Phosphate [peroxisome]

23. pyruvate peroxisomal transport via proton symport (PYRt2p)
   H+ [cytosol] + Pyruvate [cytosol] ⇌ H+ [peroxisome] + Pyruvate [peroxisome]

24. tyrosine mitochondrial transport via proton symport (TYRt2m)
   H+ [cytosol] + L-Tyrosine [cytosol] ⇌ H+ [peroxisome] + L-Tyrosine [peroxisome]

25. fatty acid peroxisomal transport via ABC system (FA141COAabcp)
   H2O [cytosol] + ATP [cytosol] + Tetradecenoyl-CoA [cytosol] → H+ [cytosol] + Phosphate [cytosol] + ADP [cytosol] + Tetradecenoyl-CoA [peroxisome]
   Genes: PAS_chr3_0822 or PAS_chr2-2_0272

26. fatty acyl-CoA peroxisomal transport via ABC system (FA161COAabcp)
   H2O [cytosol] + ATP [cytosol] + Hexadecenoyl-CoA [cytosol] → H+ [cytosol] + Phosphate [cytosol] + ADP [cytosol] + Hexadecenoyl-CoA [peroxisome]
   Genes: PAS_chr3_0822 or PAS_chr2-2_0272

27. oxidized thioredoxin peroxisomal transport via diffusion (TRDOXtp)
   Oxidized thioredoxin [cytosol] ⇌ Oxidized thioredoxin [peroxisome]

28. reduced thioredoxin peroxisomal transport via diffusion (TRDRDtp)
   Reduced thioredoxin [cytosol] ⇌ Reduced thioredoxin [peroxisome]

29. coenzyme A transport, peroxisomal (COAtp)
   CoA [cytosol] ⇌ CoA [peroxisome]

30. D-Alanine transport to perixosome (DALAxt)
   D-Alanine [cytosol] ⇌ D-Alanine [peroxisome]

31. Diphosphate transporter, peroxisome (PPItx)
   Diphosphate [peroxisome] ⇌ Diphosphate [cytosol]

32. succinate transporter, peroxisome (SUCCtp)
   Succinate [peroxisome] ⇌ Succinate [cytosol]

33. Crotonoyl-CoA transport into peroxisomes via diffusion (B2COAtp)
   Crotonoyl-CoA [peroxisome] ⇌ Crotonoyl-CoA [cytosol]

34. peroxisomal transport of (9Z,12Z,15Z)-Octadecatrienoyl-CoA (FA183COAabcp)
   H2O [cytosol] + ATP [cytosol] + (9Z,12Z,15Z)-Octadecatrienoyl-CoA [cytosol] → H+ [cytosol] + Phosphate [cytosol] + ADP [cytosol] + (9Z,12Z,15Z)-Octadecatrienoyl-CoA [peroxisome]
   Genes: PAS_chr3_0822 or PAS_chr2-2_0272

35. peroxisomal transport of tetracosanoyl-CoA (FA240COAabcp)
   H2O [cytosol] + ATP [cytosol] + Tetracosanoyl-CoA [cytosol] → H+ [cytosol] + Phosphate [cytosol] + ADP [cytosol] + Tetracosanoyl-CoA [peroxisome]
   Genes: PAS_chr3_0822 or PAS_chr2-2_0272

36. peroxisomal transport of hexacosanoyl-CoA (FA260COAabcp)
   H2O [cytosol] + ATP [cytosol] + Hexacosanoyl-CoA [cytosol] → H+ [cytosol] + Phosphate [cytosol] + ADP [cytosol] + Hexacosanoyl-CoA [peroxisome]
   Genes: PAS_chr3_0822 or PAS_chr2-2_0272

37. aspartate-glutamate peroxisomal shuttle (ASPGLUtp)
   L-Aspartate [cytosol] + L-Glutamate [peroxisome] ⇌ L-Glutamate [cytosol] + L-Aspartate [peroxisome]

38. carnitine-acetylcarnitine carrier, peroxisomal (CRNCARtp)
   Carnitine [cytosol] + O-Acetylcarnitine [peroxisome] → O-Acetylcarnitine [cytosol] + Carnitine [peroxisome]

39. ammonia peroxisomal transport (NH4tp)
   Ammonium [cytosol] ⇌ Ammonium [peroxisome]

40. fatty acyl-CoA peroxisomal transport via ABC system (FA182COAabcp)
   H2O [cytosol] + ATP [cytosol] + Octadecynoyl-CoA [cytosol] → H+ [cytosol] + Phosphate [cytosol] + ADP [cytosol] + Octadecynoyl-CoA [peroxisome]
   Genes: PAS_chr3_0822 or PAS_chr2-2_0272

41. Methanol peroxisomal transport (METOHtx)
   Methanol [cytosol] ⇌ Methanol [peroxisome]

42. oxygen peroxisomal transport (O2tx)
   Oxygen [peroxisome] ⇌ Oxygen [cytosol]

43. AMP/ATP transporter, peroxisomal (ATP2tp_H)
   ATP [cytosol] + AMP [peroxisome] + H+ [peroxisome] → H+ [cytosol] + AMP [cytosol] + ATP [peroxisome]
   Genes: PAS_chr4_0347 or PAS_chr4_0122

44. ADP/ATP transporter, peroxisomal (ATPtp_H)
   ATP [cytosol] + H+ [peroxisome] + ADP [peroxisome] → H+ [cytosol] + ADP [cytosol] + ATP [peroxisome]
   Genes: PAS_chr4_0347 or PAS_chr4_0122

45. fatty acid peroxisomal transport via ABC system (FA140COAabcp)
   H2O [cytosol] + ATP [cytosol] + Tetradecanoyl-CoA [cytosol] → H+ [cytosol] + Phosphate [cytosol] + ADP [cytosol] + Tetradecanoyl-CoA [peroxisome]
   Genes: PAS_chr3_0822 or PAS_chr2-2_0272

46. fatty acyl-CoA peroxisomal transport via ABC system (FA160COAabcp)
   H2O [cytosol] + ATP [cytosol] + Palmitoyl-CoA [cytosol] → H+ [cytosol] + Phosphate [cytosol] + ADP [cytosol] + Palmitoyl-CoA [peroxisome]
   Genes: PAS_chr3_0822 or PAS_chr2-2_0272

47. fatty acyl-CoA transport via ABC system (FA180COAabcp)
   H2O [cytosol] + ATP [cytosol] + Stearoyl-CoA [cytosol] → H+ [cytosol] + Phosphate [cytosol] + ADP [cytosol] + Stearoyl-CoA [peroxisome]
   Genes: PAS_chr3_0822 or PAS_chr2-2_0272

48. fatty acyl-CoA peroxisomal transport via ABC system (FA181COAabcp)
   H2O [cytosol] + ATP [cytosol] + Octadecenoyl-CoA [cytosol] → H+ [cytosol] + Phosphate [cytosol] + ADP [cytosol] + Octadecenoyl-CoA [peroxisome]
   Genes: PAS_chr3_0822 or PAS_chr2-2_0272

49. H2O transport, peroxisomal (H2Otp)
   H2O [cytosol] ⇌ H2O [peroxisome]

50. Dihydroxyacetone peroxisomal transport (DHAtx)
   Dihydroxyacetone [peroxisome] ⇌ Dihydroxyacetone [cytosol]

51. Glyceraldehyde 3-phosphate peroxisomal transport (G3Ptx)
   Glyceraldehyde 3-phosphate [peroxisome] ⇌ Glyceraldehyde 3-phosphate [cytosol]

52. formaldehyde peroxisomal transport (FALDtx)
   Formaldehyde [peroxisome] ⇌ Formaldehyde [cytosol]

53. xylulose-5-phosphate transport (XU5Ptx)
   D-Xylulose 5-phosphate [cytosol] ⇌ D-Xylulose 5-phosphate [peroxisome]

54. peroxisomal transport of eicosanoyl-CoA (FA200COAabcp)
   H2O [cytosol] + ATP [cytosol] + Eicosanoyl-CoA [cytosol] → H+ [cytosol] + Phosphate [cytosol] + ADP [cytosol] + Eicosanoyl-CoA [peroxisome]
   Genes: PAS_chr3_0822 or PAS_chr2-2_0272

55. peroxisomal transport of docosanoyl-CoA (FA220COAabcp)
   H2O [cytosol] + ATP [cytosol] + Docosanoyl-CoA [cytosol] → H+ [cytosol] + Phosphate [cytosol] + ADP [cytosol] + Docosanoyl-CoA [peroxisome]
   Genes: PAS_chr3_0822 or PAS_chr2-2_0272

56. Dihydroxyacetone phosphate transport from peroxisomes (DHAPtx)
   Dihydroxyacetone phosphate [peroxisome] ⇌ Dihydroxyacetone phosphate [cytosol]

57. Tetradecanoate transport out of peroxisome (FA140tpc)
   tetradecanoate [peroxisome] → tetradecanoate [cytosol]

58. Tetradecenoate transport out of peroxisome (FA141tpc)
   tetradecenoate [peroxisome] → tetradecenoate [cytosol]

59. Hexadecanoate transport out of peroxisome (FA160tpc)
   Hexadecanoate [peroxisome] → Hexadecanoate [cytosol]

60. Hexadecenoate transport out of peroxisome (FA161tpc)
   Hexadecenoate [peroxisome] → Hexadecenoate [cytosol]

61. Octadecanoate transport out of peroxisome (FA180tpc)
   octadecanoate [peroxisome] → octadecanoate [cytosol]

62. Octadecenoate transport out of peroxisome (FA181tpc)
   octadecenoate [peroxisome] → octadecenoate [cytosol]

63. Octadecadienoate transport out of peroxisome (FA182tpc)
   octadecadienoate [peroxisome] → octadecadienoate [cytosol]

64. Octadecadienoate transport out of peroxisome (FA183tpc)
   (9Z,12Z,15Z)-Octadecatrienoic acid [peroxisome] → (9Z,12Z,15Z)-Octadecatrienoic acid [cytosol]

65. Hexacosanoate transport out of peroxisome (FA260tpc)
   hexacosanoate [peroxisome] → hexacosanoate [cytosol]

Genes: PAS_chr3_0822, PAS_chr2-2_0272, PAS_chr4_0347, PAS_chr4_0122